Transport, Outer Membrane in Mycobacterium avium subsp paratuberculosis K 10
Subsystem of EMBL GEMs Mycobacterium avium subsp paratuberculosis K 10, a genome-scale metabolic model of Mycobacterium avium subsp paratuberculosis K 10. It holds 7 reactions.
The model file names no subsystems; reactions are grouped by the subsystem or pathway that their identifiers have in BiGG, VMH, KEGG or MetaCyc, so a group may be only a fragment of its pathway.

- 2-Dehydro-D-gluconate [extracellular space] <=> 2-Dehydro-D-gluconate [periplasm]. Ketogluconate transport via diffusion  extracellular to periplasm, no gene assigned.
- Hexadecenoate (n-C16:1) [extracellular space] => Hexadecenoate (n-C16:1) [periplasm]. Hexadecenoate transport via facilitated irreversible diffusion (extracellular to periplasm), no gene assigned.
- 4-Hydroxyphenylacetate [extracellular space] <=> 4-Hydroxyphenylacetate [periplasm]. 4-hydroxyphenylacetate transport via diffusion (extracellular to periplasm), no gene assigned.
- Protoheme [periplasm] => Protoheme [extracellular space]. Protoheme transport irreversible out via diffusion (periplasm to extracellular), no gene assigned.
- H+ [periplasm] + Salmochelin-S4-Fe-III [extracellular space] => H+ [cytosol] + Salmochelin-S4-Fe-III [periplasm]. Salmochelin S4 Fe III transport via ton system extracellular, no gene assigned.
- Tetradecenoate (n-C14:1) [extracellular space] => Tetradecenoate (n-C14:1) [periplasm]. Tetradecenoate transport via facilitated irreversible diffusion (extracellular to periplasm), no gene assigned.
- Vanillate [extracellular space] <=> Vanillate [periplasm]. Vanillate transport via diffusion  extracellular to periplasm, no gene assigned.